One subsystem of Path2Models BMID000000141612, a genome-scale metabolic model of Sulfolobus solfataricus (strain ATCC 35092 / DSM 1617 / JCM 11322 / P2): 17 reactions and 5 genes.
The model assigns no subsystems; reactions are grouped by the KEGG pathway of their KEGG reaction, so a group may be only a fragment of its pathway. Arrows are two-way because the pipeline did not curate directions.

reaction | equation | compartment | EC | gene rule | PMID
alpha-cryptoxanthin,NADH:oxygen 3-oxidoreductase | H2O + lutein + NAD(+) <-> H(+) + NADH(2-) + alpha-cryptoxanthin + dioxygen | intracellular | 1.14.13.129 | SSO_RS14115 | -
echinenone,NADH:oxygen 3'-oxidoreductase | H2O + 3'-hydroxyechinenone + NAD(+) <-> H(+) + NADH(2-) + echinenone + dioxygen | intracellular | 1.14.13.129 | SSO_RS14115 | -
echinenone,NADH:oxygen 3-oxidoreductase | H2O + 3-hydroxyechinenone + NAD(+) <-> H(+) + NADH(2-) + echinenone + dioxygen | intracellular | 1.14.13.129 | SSO_RS14115 | -
canthaxanthin,NADH:oxygen 3-oxidoreductase | H2O + adonirubin + NAD(+) <-> H(+) + NADH(2-) + canthaxanthin + dioxygen | intracellular | 1.14.13.129 | SSO_RS14115 | -
phoenicoxanthin,NADH:oxygen 3'-oxidoreductase | H2O + astaxanthin + NAD(+) <-> H(+) + NADH(2-) + adonirubin + dioxygen | intracellular | 1.14.13.129 | SSO_RS14115 | -
3'-hydroxyechinenone,NADH:oxygen 3-oxidoreductase | H2O + adonixanthin + NAD(+) <-> H(+) + NADH(2-) + 3'-hydroxyechinenone + dioxygen | intracellular | 1.14.13.129 | SSO_RS14115 | -
3-hydroxyechinenone,NADH:oxygen 3'-oxidoreductase | H2O + adonixanthin + NAD(+) <-> H(+) + NADH(2-) + dioxygen + 3-hydroxyechinenone | intracellular | 1.14.13.129 | SSO_RS14115 | -
beta-cryptoxanthin,NADH:oxygen 3'-oxidoreductase | H2O + zeaxanthin + NAD(+) <-> H(+) + NADH(2-) + beta-cryptoxanthin + dioxygen | intracellular | 1.14.13.129 | SSO_RS14115 or MetaCyc_GCH2_2702_MONOMER | -
beta-carotene,NADH:oxygen 3-oxidoreductase | beta-cryptoxanthin + H2O + NAD(+) <-> H(+) + NADH(2-) + dioxygen + all-trans-beta-carotene | intracellular | 1.14.13.129 | SSO_RS14115 | -
alpha-carotene,NADH:oxygen 3-oxidoreductase | H2O + NAD(+) + zeinoxanthin <-> H(+) + NADH(2-) + alpha-carotene + dioxygen | intracellular | 1.14.13.129 | SSO_RS14115 | -
Neurosporene, hydrogen-donor:oxygen oxidoreductase | 2 H2O + lycopene + an oxidized electron acceptor <-> AH2 + dioxygen + neurosporene | intracellular | 1.3.5.6, 1.3.99.26, 1.3.99.30, 1.3.99.31 | SSO_RS14120 | -
15-cis-phytoene:acceptor oxidoreductase | 15-cis-phytoene + an oxidized electron acceptor <-> all-trans-phytofluene + AH2 | intracellular | 1.3.99.-, 1.3.99.28, 1.3.99.29, 1.3.99.30, 1.3.99.31 | SSO_RS14120 | -
15-cis-phytoene:acceptor oxidoreductase | all-trans-zeta-carotene + AH2 <-> all-trans-phytofluene + an oxidized electron acceptor | intracellular | 1.3.5.5, 1.3.99.-, 1.3.99.28, 1.3.99.29, 1.3.99.30, 1.3.99.31 | SSO_RS14120 | -
zeta-Carotene, hydrogen-donor:oxygen oxidoreductase | 2 H2O + an oxidized electron acceptor + neurosporene <-> all-trans-zeta-carotene + AH2 + dioxygen | intracellular | 1.3.5.6, 1.3.99.26, 1.3.99.28, 1.3.99.30, 1.3.99.31 | SSO_RS14120 | -
Geranylgeranyl-diphosphate:geranylgeranyl-diphosphate geranylgeranyltransferase | 2 Geranylgeranyl diphosphate <-> diphosphate(3-) + (1R,2R,3R)-prephytoene diphosphate | intracellular | 2.5.1.32, 2.5.1.99 | SSO_RS14110 | -
prephytoene diphosphate:geranylgeranyl-diphosphate geranylgeranyltransferase | diphosphate(3-) + 15-cis-phytoene <-> (1R,2R,3R)-prephytoene diphosphate | intracellular | 2.5.1.32 | SSO_RS14110 | -
prephytoene diphosphate:geranylgeranyl-diphosphate geranylgeranyltransferase | diphosphate(3-) + all-trans-phytoene <-> (1R,2R,3R)-prephytoene diphosphate | intracellular | 2.5.1.32, 2.5.1.99 | SSO_RS14110 or MetaCyc_GCH2_2701_MONOMER | -

Subsystem: Carotenoid biosynthesis